Reactions with no subsystem in Streptomyces xiamenensis (part 1 of 2)
Subsystem of KBase model GCF_000993785.2, a genome-scale metabolic model of Streptomyces xiamenensis. It holds 226 reactions and 241 genes.

1. FACOAL160(ISO) (rxn05250_c0), EC 6.2.1.3
   ATP + CoA + fa6 => PPi + AMP + fa6coa  (cytosol)
   Genes: SXIM_RS10785 and SXIM_RS25675 and SXIM_RS25670 and SXIM_RS25640 and SXIM_RS23735 and SXIM_RS06665 and SXIM_RS07295 and SXIM_RS14315

2. isohexadecanoyl-1-acylglycerol-3-phosphate O-acyltransferase (rxn10219_c0), EC 2.3.1.51
   fa6coa + 1-isohexadecanoyl-sn-glycerol 3-phosphate => CoA + H+ + 1,2-diisohexadecanoyl-sn-glycerol 3-phosphate  (cytosol)
   Genes: SXIM_RS25210 and thiS [SXIM_RS05145] and SXIM_RS21295 and SXIM_RS01960

3. isohexadecanoyl-phosphatidate cytidylyltransferase (rxn10225_c0), EC 2.7.7.41
   CTP + 1,2-diisohexadecanoyl-sn-glycerol 3-phosphate <=> PPi + H+ + CDP-1,2-diisohexadecanoylglycerol  (cytosol)
   Genes: gltX [SXIM_RS21555]

4. isohexadecanoyl-CDPdiacylglycerol-serine O-phosphatidyltransferase (rxn10231_c0), EC 2.7.8.8
   L-Serine + CDP-1,2-diisohexadecanoylglycerol => CMP + 2 H+ + Diisohexadecanoylphosphatidylserine  (cytosol)
   Genes: SXIM_RS23335

5. isohexadecanoyl-phosphatidylserine decarboxylase (rxn10237_c0), EC 4.1.1.65
   2 H+ + Diisohexadecanoylphosphatidylserine <=> CO2 + Diisohexadecanoylphosphatidylethanolamine  (cytosol)
   Genes: SXIM_RS23340

6. isohexadecanoyl-CDPdiacylglycerol:sn-glycerol-3-phosphate 3-phosphatidyltransferase (rxn10264_c0), EC 2.7.8.5
   Glycerol-3-phosphate + CDP-1,2-diisohexadecanoylglycerol <=> CMP + Diisohexadecanoylphosphatidylglycerophosphate  (cytosol)
   Genes: SXIM_RS01410 and SXIM_RS24580 and SXIM_RS01805 and SXIM_RS21975

7. 14-methyl-pentadecanoyl-ACP:[acyl-carrier-protein] transferase (rxn05456_c0), EC 2.3.1.0
   CoA + 2 H+ + 14-methyl-pentadecanoyl-ACP <=> fa6coa + ACP  (cytosol)
   Genes: SXIM_RS12045 and SXIM_RS25380 and SXIM_RS23255 and deoC [SXIM_RS17375] and SXIM_RS06350 and SXIM_RS00930 and SXIM_RS00935 and SXIM_RS11725

8. [Acyl-carrier-protein] acetyltransferase (rxn05457_c0)
   CoA + Myristoyl-ACP <=> Myristoyl-CoA + ACP  (cytosol)
   Genes: SXIM_RS12045 and SXIM_RS25380 and SXIM_RS23255 and deoC [SXIM_RS17375] and SXIM_RS06350 and SXIM_RS00930 and SXIM_RS00935 and SXIM_RS11725

9. myristoyl-1-acylglycerol-3-phosphate O-acyltransferase (rxn10212_c0), EC 2.3.1.51
   H+ + Myristoyl-CoA + 1-tetradecanoyl-sn-glycerol 3-phosphate => CoA + 1,2-ditetradecanoyl-sn-glycerol 3-phosphate  (cytosol)
   Genes: SXIM_RS25210 and thiS [SXIM_RS05145] and SXIM_RS21295 and SXIM_RS01960

10. stearyl-ACP:[acyl-carrier-protein] transferase (rxn05459_c0), EC 2.3.1.3
   CoA + H+ + Octodecanoyl-ACP <=> strcoa + ACP  (cytosol)
   Genes: SXIM_RS12045 and SXIM_RS25380 and SXIM_RS23255 and deoC [SXIM_RS17375] and SXIM_RS06350 and SXIM_RS00930 and SXIM_RS00935 and SXIM_RS11725

11. stearoyl-1-acylglycerol-3-phosphate O-acyltransferase (rxn10213_c0), EC 2.3.1.51
   H+ + strcoa + 1-octadecanoyl-sn-glycerol 3-phosphate => CoA + 1,2-dioctadecanoyl-sn-glycerol 3-phosphate  (cytosol)
   Genes: SXIM_RS25210 and thiS [SXIM_RS05145] and SXIM_RS21295 and SXIM_RS01960

12. 13-methyl-tetra-decanoyl-ACP:[acyl-carrier-protein] transferase (rxn05453_c0), EC 2.3.1.0
   CoA + 2 H+ + 13-methyl-tetra-decanoyl-ACP <=> fa3coa + ACP  (cytosol)
   Genes: SXIM_RS12045 and SXIM_RS25380 and SXIM_RS23255 and deoC [SXIM_RS17375] and SXIM_RS06350 and SXIM_RS00930 and SXIM_RS00935 and SXIM_RS11725

13. isopentadecanoyl-1-acylglycerol-3-phosphate O-acyltransferase (rxn10217_c0), EC 2.3.1.51
   fa3coa + 1-isopentadecanoyl-sn-glycerol 3-phosphate => CoA + H+ + 1,2-diisopentadecanoyl-sn-glycerol 3-phosphate  (cytosol)
   Genes: thiS [SXIM_RS05145] and SXIM_RS25210 and SXIM_RS21295 and SXIM_RS01960

14. isopentadecanoyl-phosphatidate cytidylyltransferase (rxn10223_c0), EC 2.7.7.41
   CTP + 1,2-diisopentadecanoyl-sn-glycerol 3-phosphate <=> PPi + H+ + CDP-1,2-diisopentadecanoylglycerol  (cytosol)
   Genes: gltX [SXIM_RS21555]

15. isopentadecanoyl-CDPdiacylglycerol:sn-glycerol-3-phosphate 3-phosphatidyltransferase (rxn10262_c0), EC 2.7.8.5
   Glycerol-3-phosphate + CDP-1,2-diisopentadecanoylglycerol <=> CMP + Diisopentadecanoylphosphatidylglycerophosphate  (cytosol)
   Genes: SXIM_RS01410 and SXIM_RS24580 and SXIM_RS01805 and SXIM_RS21975

16. isopentadecanoyl-CDPdiacylglycerol-serine O-phosphatidyltransferase (rxn10229_c0), EC 2.7.8.8
   L-Serine + CDP-1,2-diisopentadecanoylglycerol => CMP + 2 H+ + Diisopentadecanoylphosphatidylserine  (cytosol)
   Genes: SXIM_RS23335

17. isopentadecanoyl-phosphatidylserine decarboxylase (rxn10235_c0), EC 4.1.1.65
   2 H+ + Diisopentadecanoylphosphatidylserine <=> CO2 + Diisopentadecanoylphosphatidylethanolamine  (cytosol)
   Genes: SXIM_RS23340

18. 2-methylbutanoyl-CoA:[acyl-carrier-protein] transferase (rxn05358_c0), EC 2.3.1.0
   2-Methylbutyryl-CoA + ACP <=> CoA + H+ + 2-methylbutyryl-ACP  (cytosol)
   Genes: SXIM_RS12045 and SXIM_RS25380 and SXIM_RS23255 and deoC [SXIM_RS17375] and SXIM_RS06350 and SXIM_RS00930 and SXIM_RS00935 and SXIM_RS11725

19. 4-methyl-3-oxo-hexanoyl-ACP:malonyl-[acyl-carrier-protein] C-acyltransferase (decarboxylating) (rxn05359_c0), EC 2.3.1.0
   Malonyl-acyl-carrierprotein- + 2-methylbutyryl-ACP => CO2 + ACP + 4-methyl-3-oxo-hexanoyl-ACP  (cytosol)
   Genes: SXIM_RS08045 and SXIM_RS08065 and rplO [SXIM_RS10175] and SXIM_RS06365 and aceE [SXIM_RS06355] and lysS [SXIM_RS14905] and SXIM_RS13780 and ccrA [SXIM_RS00945]

20. 2-methylpropionyl-CoA:[acyl-carrier-protein] transferase (rxn05408_c0), EC 2.3.1.0
   Isobutyryl-CoA + ACP <=> CoA + H+ + isobutyryl-ACP  (cytosol)
   Genes: SXIM_RS12045 and SXIM_RS25380 and SXIM_RS23255 and deoC [SXIM_RS17375] and SXIM_RS06350 and SXIM_RS00930 and SXIM_RS00935 and SXIM_RS11725

21. 2-methylpropionyl-ACP:malonyl-[acyl-carrier-protein] C-acyltransferase (decarboxylating) (rxn05409_c0), EC 2.3.1.0
   Malonyl-acyl-carrierprotein- + isobutyryl-ACP => CO2 + ACP + 4-methyl-3-oxo-pentanoyl-ACP  (cytosol)
   Genes: SXIM_RS08045 and SXIM_RS08065 and rplO [SXIM_RS10175] and SXIM_RS06365 and aceE [SXIM_RS06355] and lysS [SXIM_RS14905] and SXIM_RS13780 and ccrA [SXIM_RS00945]

22. 14-methyl-hexa-decanoyl-ACP:[acyl-carrier-protein] transferase (rxn05452_c0), EC 2.3.1.0
   CoA + 2 H+ + 14-methyl-hexa-decanoyl-ACP <=> fa12coa + ACP  (cytosol)
   Genes: SXIM_RS12045 and SXIM_RS25380 and SXIM_RS23255 and deoC [SXIM_RS17375] and SXIM_RS06350 and SXIM_RS00930 and SXIM_RS00935 and SXIM_RS11725

23. anteisoheptadecanoyl-1-acylglycerol-3-phosphate O-acyltransferase (rxn10215_c0), EC 2.3.1.51
   fa12coa + 1-anteisoheptadecanoyl-sn-glycerol 3-phosphate => CoA + H+ + 1,2-dianteisoheptadecanoyl-sn-glycerol 3-phosphate  (cytosol)
   Genes: SXIM_RS25210 and thiS [SXIM_RS05145] and SXIM_RS21295 and SXIM_RS01960

24. anteisoheptadecanoyl-phosphatidate cytidylyltransferase (rxn10221_c0), EC 2.7.7.41
   CTP + 1,2-dianteisoheptadecanoyl-sn-glycerol 3-phosphate <=> PPi + H+ + CDP-1,2-dianteisoheptadecanoylglycerol  (cytosol)
   Genes: gltX [SXIM_RS21555]

25. anteisoheptadecanoyl-CDPdiacylglycerol-serine O-phosphatidyltransferase (rxn10227_c0), EC 2.7.8.8
   L-Serine + CDP-1,2-dianteisoheptadecanoylglycerol => CMP + 2 H+ + Dianteisoheptadecanoylphosphatidylserine  (cytosol)
   Genes: SXIM_RS23335

26. anteisoheptadecanoyl-phosphatidylserine decarboxylase (rxn10233_c0), EC 4.1.1.65
   2 H+ + Dianteisoheptadecanoylphosphatidylserine <=> CO2 + Dianteisoheptadecanoylphosphatidylethanolamine  (cytosol)
   Genes: SXIM_RS23340

27. GramNegativeBiomass auto biomass (bio1_biomass)
   35.5403 H2O + 40.1102 ATP + 0.00309647 NAD + 0.00309647 NADP + 0.00309647 CoA + 0.00309647 FAD + 0.00309647 Pyridoxal phosphate + 0.00309647 S-Adenosyl-L-methionine + 0.219088 L-Glutamate + 0.00309647 Heme + 0.00309647 Mn2+ + 0.50987 Glycine + 0.00309647 Zn2+ + 0.427934 L-Alanine + 0.135407 GTP + 0.285438 L-Lysine + 0.200831 L-Aspartate + 0.00309647 GSH + 0.00309647 Sulfate + 0.246697 L-Arginine + 0.0841036 CTP + 0.219088 L-Glutamine + 0.179456 L-Serine + 0.00309647 TPP + 0.00309647 Cu2+ + 0.127801 L-Methionine + 0.0908319 UTP + 0.00309647 Ca2+ + 0.0472019 L-Tryptophan + 0.154519 L-Phenylalanine + 0.120677 L-Tyrosine + 0.0761465 L-Cysteine + 0.00309647 Tetrahydrofolate + 0.00309647 Cl- + 0.375389 L-Leucine + 0.00896954 dATP + 0.00309647 Putrescine + 0.0792636 L-Histidine + 0.184355 L-Proline + 0.200831 L-Asparagine + 0.00309647 Co2+ + 0.352233 L-Valine + 0.211073 L-Threonine + 0.00309647 Calomide + 0.00309647 10-Formyltetrahydrofolate + 0.00309647 K+ + 0.00309647 Riboflavin + 0.0230645 dGTP + 0.00309647 Mg + 0.00309647 Spermidine + 0.241799 L-Isoleucine + 0.00309647 5-Methyltetrahydrofolate + 0.0230645 dCTP + 0.00896954 TTP + 0.00309647 Siroheme + 0.0250106 Bactoprenyl diphosphate + 0.00309647 Fe2+ + 0.00309647 fe3 + 0.00309647 ACP + 0.00309647 2-Demethylmenaquinone 8 + 0.0250106 core oligosaccharide lipid A + 0.00309647 Menaquinone 8 + 0.010648 phosphatidylethanolamine dioctadecanoyl + 0.010648 Phosphatidylglycerol dioctadecanoyl + 0.00309647 Ubiquinone-8 + 0.0250106 Peptidoglycan polymer (n subunits) + 0.010648 Diisoheptadecanoylphosphatidylethanolamine + 0.010648 Dianteisoheptadecanoylphosphatidylethanolamine + 0.010648 Diisoheptadecanoylphosphatidylglycerol + 0.010648 Dianteisoheptadecanoylphosphatidylglycerol + 0.010648 Stearoylcardiolipin (B. subtilis) + 0.010648 Isoheptadecanoylcardiolipin (B. subtilis) + 0.010648 Anteisoheptadecanoylcardiolipin (B. subtilis) + Protein biosynthesis + DNA replication + RNA transcription => 40 ADP + 39.9969 Phosphate + 0.484586 PPi + 40 H+ + 0.00309647 Dimethylbenzimidazole + 0.00309647 Cobinamide + Biomass + 0.00309647 apo-ACP + 0.0250106 Peptidoglycan polymer (n-1 subunits)  (cytosol)

28. Teichoic acid (glucose substituted) export (rxn10195_c0), EC 3.6.3.40
   Prenol-45n teichoic acid-glucose substituted + Peptidoglycan polymer (n-1 subunits) <=> H+ + Undecaprenylphosphate + glycerol teichoic acid (n=45), linked, glucose substituted  (cytosol)
   Genes: SXIM_RS24595

29. Teichoic acid (unsubstituted) export (rxn10194_c0), EC 3.6.3.40
   Prenol-45n teichoic acid + Peptidoglycan polymer (n-1 subunits) <=> H+ + Undecaprenylphosphate + glycerol teichoic acid (n=45), linked, unsubstituted  (cytosol)
   Genes: SXIM_RS24595

30. Teichoic acid (D-alanine substituted) export (rxn10196_c0), EC 3.6.3.40
   Prenol-45n teichoic acid-alanine substituted + Peptidoglycan polymer (n-1 subunits) <=> H+ + Undecaprenylphosphate + glycerol teichoic acid (n=45), linked, D-ala substituted  (cytosol)
   Genes: SXIM_RS24595

31. Peptidoglycan subunit synthesis (rxn10199_c0)
   Undecaprenyl-diphospho-N-acetylmuramoyl--N-acetylglucosamine-L-ala-D-glu-meso-2-6-diaminopimeloyl-D-ala-D-ala + Peptidoglycan polymer (n-1 subunits) <=> Bactoprenyl diphosphate + Peptidoglycan polymer (n subunits)  (cytosol)
   Genes: SXIM_RS12130 and SXIM_RS13015 and SXIM_RS19125

32. anteisoheptadecanoyl-CDPdiacylglycerol:sn-glycerol-3-phosphate 3-phosphatidyltransferase (rxn10260_c0), EC 2.7.8.5
   Glycerol-3-phosphate + CDP-1,2-dianteisoheptadecanoylglycerol <=> CMP + Dianteisoheptadecanoylphosphatidylglycerophosphate  (cytosol)
   Genes: SXIM_RS01410 and SXIM_RS24580 and SXIM_RS01805 and SXIM_RS21975

33. anteisoheptadecanoyl-Phosphatidylglycerophosphate phosphohydrolase (rxn10266_c0), EC 3.1.3.27
   H2O + Dianteisoheptadecanoylphosphatidylglycerophosphate => Phosphate + H+ + Dianteisoheptadecanoylphosphatidylglycerol  (cytosol)

34. anteisoheptadecanoyl-cardiolipin synthase (rxn10338_c0)
   2 Dianteisoheptadecanoylphosphatidylglycerol => Glycerol + Anteisoheptadecanoylcardiolipin (B. subtilis)  (cytosol)

35. anteisoheptadecanoyl-glycerol-3-phosphate O-acyltransferase (rxn10206_c0), EC 2.3.1.15
   Glycerol-3-phosphate + fa12coa => CoA + 1-anteisoheptadecanoyl-sn-glycerol 3-phosphate  (cytosol)

36. 12-methyl-tetra-decanoyl-ACP:[acyl-carrier-protein] transferase (rxn05451_c0), EC 2.3.1.0
   CoA + 2 H+ + 12-methyl-tetra-decanoyl-ACP <=> fa4coa + ACP  (cytosol)
   Genes: SXIM_RS12045 and SXIM_RS25380 and SXIM_RS23255 and deoC [SXIM_RS17375] and SXIM_RS06350 and SXIM_RS00930 and SXIM_RS00935 and SXIM_RS11725

37. anteisopentadecanoyl-1-acylglycerol-3-phosphate O-acyltransferase (rxn10218_c0), EC 2.3.1.51
   fa4coa + 1-anteisopentadecanoyl-sn-glycerol 3-phosphate => CoA + H+ + 1,2-dianteisopentadecanoyl-sn-glycerol 3-phosphate  (cytosol)
   Genes: SXIM_RS25210 and thiS [SXIM_RS05145] and SXIM_RS21295 and SXIM_RS01960

38. anteisopentadecanoyl-phosphatidate cytidylyltransferase (rxn10224_c0), EC 2.7.7.41
   CTP + 1,2-dianteisopentadecanoyl-sn-glycerol 3-phosphate <=> PPi + H+ + CDP-1,2-dianteisopentadecanoylglycerol  (cytosol)
   Genes: gltX [SXIM_RS21555]

39. anteisopentadecanoyl-CDPdiacylglycerol-serine O-phosphatidyltransferase (rxn10230_c0), EC 2.7.8.8
   L-Serine + CDP-1,2-dianteisopentadecanoylglycerol => CMP + 2 H+ + Dianteisopentadecanoylphosphatidylserine  (cytosol)
   Genes: SXIM_RS23335

40. anteisopentadecanoyl-phosphatidylserine decarboxylase (rxn10236_c0), EC 4.1.1.65
   2 H+ + Dianteisopentadecanoylphosphatidylserine <=> CO2 + Dianteisopentadecanoylphosphatidylethanolamine  (cytosol)
   Genes: SXIM_RS23340

41. anteisopentadecanoyl-CDPdiacylglycerol:sn-glycerol-3-phosphate 3-phosphatidyltransferase (rxn10263_c0), EC 2.7.8.5
   Glycerol-3-phosphate + CDP-1,2-dianteisopentadecanoylglycerol <=> CMP + Dianteisopentadecanoylphosphatidylglycerophosphate  (cytosol)
   Genes: SXIM_RS01410 and SXIM_RS24580 and SXIM_RS01805 and SXIM_RS21975

42. 12-methyl-tridecanoyl-ACP:[acyl-carrier-protein] transferase (rxn05455_c0), EC 2.3.1.0
   CoA + 2 H+ + 12-methyl-tridecanoyl-ACP <=> fa1coa + ACP  (cytosol)
   Genes: SXIM_RS12045 and SXIM_RS25380 and SXIM_RS23255 and deoC [SXIM_RS17375] and SXIM_RS06350 and SXIM_RS00930 and SXIM_RS00935 and SXIM_RS11725

43. isotetradecanoyl-1-acylglycerol-3-phosphate O-acyltransferase (rxn10216_c0), EC 2.3.1.51
   fa1coa + 1-isotetradecanoyl-sn-glycerol 3-phosphate => CoA + H+ + 1,2-diisotetradecanoyl-sn-glycerol 3-phosphate  (cytosol)
   Genes: thiS [SXIM_RS05145] and SXIM_RS25210 and SXIM_RS21295 and SXIM_RS01960

44. isotetradecanoyl-phosphatidate cytidylyltransferase (rxn10222_c0), EC 2.7.7.41
   CTP + 1,2-diisotetradecanoyl-sn-glycerol 3-phosphate <=> PPi + H+ + CDP-1,2-diisotetradecanoylglycerol  (cytosol)
   Genes: gltX [SXIM_RS21555]

45. isotetradecanoyl-CDPdiacylglycerol-serine O-phosphatidyltransferase (rxn10228_c0), EC 2.7.8.8
   L-Serine + CDP-1,2-diisotetradecanoylglycerol => CMP + 2 H+ + Diisotetradecanoylphosphatidylserine  (cytosol)
   Genes: SXIM_RS23335

46. isotetradecanoyl-phosphatidylserine decarboxylase (rxn10234_c0), EC 4.1.1.65
   2 H+ + Diisotetradecanoylphosphatidylserine <=> CO2 + Diisotetradecanoylphosphatidylethanolamine  (cytosol)
   Genes: SXIM_RS23340

47. isotetradecanoyl-CDPdiacylglycerol:sn-glycerol-3-phosphate 3-phosphatidyltransferase (rxn10261_c0), EC 2.7.8.5
   Glycerol-3-phosphate + CDP-1,2-diisotetradecanoylglycerol <=> CMP + Diisotetradecanoylphosphatidylglycerophosphate  (cytosol)
   Genes: SXIM_RS01410 and SXIM_RS24580 and SXIM_RS01805 and SXIM_RS21975

48. 15-methyl-hexa-decanoyl-ACP:[acyl-carrier-protein] transferase (rxn05454_c0), EC 2.3.1.0
   CoA + 2 H+ + 15-methyl-hexa-decanoyl-ACP <=> fa11coa + ACP  (cytosol)
   Genes: SXIM_RS12045 and SXIM_RS25380 and SXIM_RS23255 and deoC [SXIM_RS17375] and SXIM_RS06350 and SXIM_RS00930 and SXIM_RS00935 and SXIM_RS11725

49. isoheptadecanoyl-1-acylglycerol-3-phosphate O-acyltransferase (rxn10214_c0), EC 2.3.1.51
   fa11coa + 1-isoheptadecanoyl-sn-glycerol 3-phosphate => CoA + H+ + 1,2-diisoheptadecanoyl-sn-glycerol 3-phosphate  (cytosol)
   Genes: SXIM_RS25210 and thiS [SXIM_RS05145] and SXIM_RS21295 and SXIM_RS01960

50. isoheptadecanoyl-phosphatidate cytidylyltransferase (rxn10220_c0), EC 2.7.7.41
   CTP + 1,2-diisoheptadecanoyl-sn-glycerol 3-phosphate <=> PPi + H+ + CDP-1,2-diisoheptadecanoylglycerol  (cytosol)
   Genes: gltX [SXIM_RS21555]

51. isoheptadecanoyl-CDPdiacylglycerol-serine O-phosphatidyltransferase (rxn10226_c0), EC 2.7.8.8
   L-Serine + CDP-1,2-diisoheptadecanoylglycerol => CMP + 2 H+ + Diisoheptadecanoylphosphatidylserine  (cytosol)
   Genes: SXIM_RS23335

52. isoheptadecanoyl-phosphatidylserine decarboxylase (rxn10232_c0), EC 4.1.1.65
   2 H+ + Diisoheptadecanoylphosphatidylserine <=> CO2 + Diisoheptadecanoylphosphatidylethanolamine  (cytosol)
   Genes: SXIM_RS23340

53. isoheptadecanoyl-CDPdiacylglycerol:sn-glycerol-3-phosphate 3-phosphatidyltransferase (rxn10259_c0), EC 2.7.8.5
   Glycerol-3-phosphate + CDP-1,2-diisoheptadecanoylglycerol <=> CMP + Diisoheptadecanoylphosphatidylglycerophosphate  (cytosol)
   Genes: SXIM_RS01410 and SXIM_RS24580 and SXIM_RS01805 and SXIM_RS21975

54. isoheptadecanoyl-Phosphatidylglycerophosphate phosphohydrolase (rxn10265_c0), EC 3.1.3.27
   H2O + Diisoheptadecanoylphosphatidylglycerophosphate => Phosphate + H+ + Diisoheptadecanoylphosphatidylglycerol  (cytosol)

55. isoheptadecanoyl-cardiolipin synthase (rxn10337_c0)
   2 Diisoheptadecanoylphosphatidylglycerol => Glycerol + Isoheptadecanoylcardiolipin (B. subtilis)  (cytosol)

56. isoheptadecanoyl-glycerol-3-phosphate O-acyltransferase (rxn10205_c0), EC 2.3.1.15
   Glycerol-3-phosphate + fa11coa => CoA + 1-isoheptadecanoyl-sn-glycerol 3-phosphate  (cytosol)

57. 3-methylbutanoyl-CoA:[acyl-carrier-protein] transferase (rxn05383_c0), EC 2.3.1.0
   Isovaleryl-CoA + ACP <=> CoA + H+ + isovaleryl-ACP  (cytosol)
   Genes: SXIM_RS12045 and SXIM_RS25380 and SXIM_RS23255 and deoC [SXIM_RS17375] and SXIM_RS06350 and SXIM_RS00930 and SXIM_RS00935 and SXIM_RS11725

58. 3-methylbutanoyl-ACP:malonyl-[acyl-carrier-protein] C-acyltransferase (decarboxylating) (rxn05384_c0), EC 2.3.1.0
   Malonyl-acyl-carrierprotein- + isovaleryl-ACP => CO2 + ACP + 5-methyl-3-oxo-hexanoyl-ACP  (cytosol)
   Genes: SXIM_RS08045 and SXIM_RS08065 and rplO [SXIM_RS10175] and SXIM_RS06365 and aceE [SXIM_RS06355] and lysS [SXIM_RS14905] and SXIM_RS13780 and ccrA [SXIM_RS00945]

59. 5-methyl-3-oxo-hexanoyl-ACP:NADP+ oxidoreductase (rxn05385_c0), EC 1.1.1.0
   NADPH + H+ + 5-methyl-3-oxo-hexanoyl-ACP <=> NADP + 5-methyl-3-hydroxy-hexanoyl-ACP  (cytosol)
   Genes: SXIM_RS15105 and SXIM_RS26115 and SXIM_RS08010 and SXIM_RS05425 and SXIM_RS01135 and SXIM_RS06420 and SXIM_RS12840 and SXIM_RS02850 and SXIM_RS25845 and SXIM_RS11510 and SXIM_RS06050 and paaN [SXIM_RS13795] and SXIM_RS14875 and SXIM_RS19570 and SXIM_RS25735 and SXIM_RS25825 and SXIM_RS05750 and SXIM_RS03900 and SXIM_RS25300 and SXIM_RS12935 and SXIM_RS00970

60. 5-methyl-3-hydroxy-hexanoyl-ACP hydro-lyase (rxn05386_c0), EC 4.2.1.0
   5-methyl-3-hydroxy-hexanoyl-ACP => H2O + 5-methyl-trans-hex-2-enoyl-ACP  (cytosol)

61. 5-methyl-trans-hex-2-enoyl-ACP:NADP+ oxidoreductase (A-specific) (rxn05387_c0), EC 1.3.1.0
   NADPH + H+ + 5-methyl-trans-hex-2-enoyl-ACP => NADP + 5-methyl-hexanoyl-ACP  (cytosol)
   Genes: SXIM_RS08110

62. 5-methyl-hexanoyl-ACP:malonyl-[acyl-carrier-protein] C-acyltransferase (decarboxylating) (rxn05388_c0), EC 2.3.1.0
   Malonyl-acyl-carrierprotein- + 5-methyl-hexanoyl-ACP => CO2 + ACP + 7-methyl-3-oxo-octanoyl-ACP  (cytosol)
   Genes: SXIM_RS08045 and SXIM_RS08065 and rplO [SXIM_RS10175] and SXIM_RS06365 and aceE [SXIM_RS06355] and lysS [SXIM_RS14905] and SXIM_RS13780 and ccrA [SXIM_RS00945]

63. 7-methyl-3-oxo-octanoyl-ACP:NADP+ oxidoreductase (rxn05389_c0), EC 1.1.1.0
   NADPH + H+ + 7-methyl-3-oxo-octanoyl-ACP <=> NADP + 7-methyl-3-hydroxy-octanoyl-ACP  (cytosol)
   Genes: SXIM_RS15105 and SXIM_RS26115 and SXIM_RS08010 and SXIM_RS05425 and SXIM_RS12840 and SXIM_RS06420 and SXIM_RS01135 and SXIM_RS02850 and SXIM_RS25845 and SXIM_RS11510 and SXIM_RS06050 and paaN [SXIM_RS13795] and SXIM_RS14875 and SXIM_RS19570 and SXIM_RS25735 and SXIM_RS25825 and SXIM_RS05750 and SXIM_RS03900 and SXIM_RS25300 and SXIM_RS12935 and SXIM_RS00970

64. 7-methyl-3-hydroxy-octanoyl-ACP hydro-lyase (rxn05390_c0), EC 4.2.1.0
   7-methyl-3-hydroxy-octanoyl-ACP => H2O + 7-methyl-trans-oct-2-enoyl-ACP  (cytosol)

65. 7-methyl-trans-oct-2-enoyl-ACP:NAD+ oxidoreductase (A-specific) (rxn05440_c0), EC 1.3.1.0
   NADH + H+ + 7-methyl-trans-oct-2-enoyl-ACP => NAD + 7-methyl-octanoyl-ACP  (cytosol)
   Genes: SXIM_RS03895 and hemB [SXIM_RS14870]

66. 7-methyl-octanoyl-ACP:malonyl-[acyl-carrier-protein] C-acyltransferase (decarboxylating) (rxn05392_c0), EC 2.3.1.0
   Malonyl-acyl-carrierprotein- + 7-methyl-octanoyl-ACP => CO2 + ACP + 9-methyl-3-oxo-decanoyl-ACP  (cytosol)
   Genes: SXIM_RS08045 and SXIM_RS08065 and rplO [SXIM_RS10175] and SXIM_RS06365 and aceE [SXIM_RS06355] and lysS [SXIM_RS14905] and SXIM_RS13780 and ccrA [SXIM_RS00945]

67. 9-methyl-3-oxo-decanoyl-ACP:NADP+ oxidoreductase (rxn05393_c0), EC 1.1.1.0
   NADPH + H+ + 9-methyl-3-oxo-decanoyl-ACP <=> NADP + 9-methyl-3-hydroxy-decanoyl-ACP  (cytosol)
   Genes: SXIM_RS15105 and SXIM_RS26115 and SXIM_RS08010 and SXIM_RS05425 and SXIM_RS01135 and SXIM_RS12840 and SXIM_RS06420 and SXIM_RS02850 and SXIM_RS25845 and SXIM_RS11510 and SXIM_RS06050 and paaN [SXIM_RS13795] and SXIM_RS14875 and SXIM_RS19570 and SXIM_RS25735 and SXIM_RS25825 and SXIM_RS05750 and SXIM_RS03900 and SXIM_RS25300 and SXIM_RS12935 and SXIM_RS00970

68. 9-methyl-3-hydroxy-decanoyl-ACP hydro-lyase (rxn05394_c0), EC 4.2.1.0
   9-methyl-3-hydroxy-decanoyl-ACP => H2O + 9-methyl-trans-dec-2-enoyl-ACP  (cytosol)

69. 9-methyl-trans-dec-2-enoyl-ACP:NAD+ oxidoreductase (A-specific) (rxn05441_c0), EC 1.3.1.0
   NADH + H+ + 9-methyl-trans-dec-2-enoyl-ACP => NAD + 9-methyl-decanoyl-ACP  (cytosol)
   Genes: SXIM_RS03895 and hemB [SXIM_RS14870]

70. 9-methyl-decanoyl-ACP:malonyl-[acyl-carrier-protein] C-acyltransferase (decarboxylating) (rxn05396_c0), EC 2.3.1.0
   Malonyl-acyl-carrierprotein- + 9-methyl-decanoyl-ACP => CO2 + ACP + 11-methyl-3-oxo-dodecanoyl-ACP  (cytosol)
   Genes: SXIM_RS08045 and SXIM_RS08065 and rplO [SXIM_RS10175] and SXIM_RS06365 and aceE [SXIM_RS06355] and lysS [SXIM_RS14905] and SXIM_RS13780 and ccrA [SXIM_RS00945]

71. 11-methyl-3-oxo-dodecanoyl-ACP:NADP+ oxidoreductase (rxn05397_c0), EC 1.1.1.0
   NADPH + H+ + 11-methyl-3-oxo-dodecanoyl-ACP <=> NADP + 11-methyl-3-hydroxy-dodecanoyl-ACP  (cytosol)
   Genes: SXIM_RS15105 and SXIM_RS26115 and SXIM_RS08010 and SXIM_RS05425 and SXIM_RS12840 and SXIM_RS06420 and SXIM_RS01135 and SXIM_RS02850 and SXIM_RS25845 and SXIM_RS11510 and SXIM_RS06050 and paaN [SXIM_RS13795] and SXIM_RS14875 and SXIM_RS19570 and SXIM_RS25735 and SXIM_RS25825 and SXIM_RS05750 and SXIM_RS03900 and SXIM_RS25300 and SXIM_RS12935 and SXIM_RS00970

72. 11-methyl-3-hydroxy-dodecanoyl-ACP hydro-lyase (rxn05398_c0), EC 4.2.1.0
   11-methyl-3-hydroxy-dodecanoyl-ACP => H2O + 11-methyl-trans-dodec-2-enoyl-ACP  (cytosol)

73. 11-methyl-trans-dodec-2-enoyl-ACP:NAD+ oxidoreductase (A-specific) (rxn05442_c0), EC 1.3.1.0
   NADH + H+ + 11-methyl-trans-dodec-2-enoyl-ACP => NAD + 11-methyl-dodecanoyl-ACP  (cytosol)
   Genes: SXIM_RS03895 and hemB [SXIM_RS14870]

74. 11-methyl-dodecanoyl-ACP:malonyl-[acyl-carrier-protein] C-acyltransferase (decarboxylating) (rxn05400_c0), EC 2.3.1.0
   Malonyl-acyl-carrierprotein- + 11-methyl-dodecanoyl-ACP => CO2 + ACP + 13-methyl-3-oxo-tetra-decanoyl-ACP  (cytosol)
   Genes: SXIM_RS08045 and SXIM_RS08065 and rplO [SXIM_RS10175] and SXIM_RS06365 and aceE [SXIM_RS06355] and lysS [SXIM_RS14905] and SXIM_RS13780 and ccrA [SXIM_RS00945]

75. 13-methyl-3-oxo-tetra-decanoyl-ACP:NADP+ oxidoreductase (rxn05401_c0), EC 1.1.1.0
   NADPH + H+ + 13-methyl-3-oxo-tetra-decanoyl-ACP <=> NADP + 13-methyl-3-hydroxy-tetra-decanoyl-ACP  (cytosol)
   Genes: SXIM_RS15105 and SXIM_RS26115 and SXIM_RS08010 and SXIM_RS05425 and SXIM_RS12840 and SXIM_RS06420 and SXIM_RS01135 and SXIM_RS02850 and SXIM_RS25845 and SXIM_RS11510 and SXIM_RS06050 and paaN [SXIM_RS13795] and SXIM_RS14875 and SXIM_RS19570 and SXIM_RS25735 and SXIM_RS25825 and SXIM_RS05750 and SXIM_RS03900 and SXIM_RS25300 and SXIM_RS12935 and SXIM_RS00970

76. 13-methyl-3-hydroxy-tetra-decanoyl-ACP hydro-lyase (rxn05402_c0), EC 4.2.1.0
   13-methyl-3-hydroxy-tetra-decanoyl-ACP => H2O + 13-methyl-trans-tetra-dec-2-enoyl-ACP  (cytosol)

77. 13-methyl-trans-tetra-dec-2-enoyl-ACP:NAD+ oxidoreductase (A-specific) (rxn05443_c0), EC 1.3.1.0
   NADH + H+ + 13-methyl-trans-tetra-dec-2-enoyl-ACP => NAD + 13-methyl-tetra-decanoyl-ACP  (cytosol)
   Genes: SXIM_RS03895 and hemB [SXIM_RS14870]

78. 13-methyl-tetra-decanoyl-ACP:malonyl-[acyl-carrier-protein] C-acyltransferase (decarboxylating) (rxn05404_c0), EC 2.3.1.0
   Malonyl-acyl-carrierprotein- + 13-methyl-tetra-decanoyl-ACP => CO2 + ACP + 15-methyl-3-oxo-hexa-decanoyl-ACP  (cytosol)
   Genes: SXIM_RS08045 and SXIM_RS08065 and rplO [SXIM_RS10175] and SXIM_RS06365 and lysS [SXIM_RS14905] and aceE [SXIM_RS06355] and SXIM_RS13780 and ccrA [SXIM_RS00945]

79. 15-methyl-3-oxo-hexa-decanoyl-ACP:NADP+ oxidoreductase (rxn05405_c0), EC 1.1.1.0
   NADPH + H+ + 15-methyl-3-oxo-hexa-decanoyl-ACP <=> NADP + 15-methyl-3-hydroxy-hexa-decanoyl-ACP  (cytosol)
   Genes: SXIM_RS15105 and SXIM_RS26115 and SXIM_RS08010 and SXIM_RS05425 and SXIM_RS12840 and SXIM_RS06420 and SXIM_RS01135 and SXIM_RS02850 and SXIM_RS25845 and SXIM_RS11510 and SXIM_RS06050 and paaN [SXIM_RS13795] and SXIM_RS14875 and SXIM_RS19570 and SXIM_RS25735 and SXIM_RS25825 and SXIM_RS05750 and SXIM_RS03900 and SXIM_RS25300 and SXIM_RS12935 and SXIM_RS00970

80. 15-methyl-3-hydroxy-hexa-decanoyl-ACP hydro-lyase (rxn05406_c0), EC 4.2.1.0
   15-methyl-3-hydroxy-hexa-decanoyl-ACP => H2O + 15-methyl-trans-hexa-dec-2-enoyl-ACP  (cytosol)

81. 15-methyl-trans-hexa-dec-2-enoyl-ACP:NADP+ oxidoreductase (A-specific) (rxn05407_c0), EC 1.3.1.0
   NADPH + H+ + 15-methyl-trans-hexa-dec-2-enoyl-ACP => NADP + 15-methyl-hexa-decanoyl-ACP  (cytosol)
   Genes: SXIM_RS08110

82. 15-methyl-trans-hexa-dec-2-enoyl-ACP:NAD+ oxidoreductase (A-specific) (rxn05444_c0), EC 1.3.1.0
   NADH + H+ + 15-methyl-trans-hexa-dec-2-enoyl-ACP => NAD + 15-methyl-hexa-decanoyl-ACP  (cytosol)
   Genes: SXIM_RS03895 and hemB [SXIM_RS14870]

83. 13-methyl-trans-tetra-dec-2-enoyl-ACP:NADP+ oxidoreductase (A-specific) (rxn05403_c0), EC 1.3.1.0
   NADPH + H+ + 13-methyl-trans-tetra-dec-2-enoyl-ACP => NADP + 13-methyl-tetra-decanoyl-ACP  (cytosol)
   Genes: SXIM_RS08110

84. 11-methyl-trans-dodec-2-enoyl-ACP:NADP+ oxidoreductase (A-specific) (rxn05399_c0), EC 1.3.1.0
   NADPH + H+ + 11-methyl-trans-dodec-2-enoyl-ACP => NADP + 11-methyl-dodecanoyl-ACP  (cytosol)
   Genes: SXIM_RS08110

85. 9-methyl-trans-dec-2-enoyl-ACP:NADP+ oxidoreductase (A-specific) (rxn05395_c0), EC 1.3.1.0
   NADPH + H+ + 9-methyl-trans-dec-2-enoyl-ACP => NADP + 9-methyl-decanoyl-ACP  (cytosol)
   Genes: SXIM_RS08110

86. 7-methyl-trans-oct-2-enoyl-ACP:NADP+ oxidoreductase (A-specific) (rxn05391_c0), EC 1.3.1.0
   NADPH + H+ + 7-methyl-trans-oct-2-enoyl-ACP => NADP + 7-methyl-octanoyl-ACP  (cytosol)
   Genes: SXIM_RS08110

87. 5-methyl-trans-hex-2-enoyl-ACP:NAD+ oxidoreductase (A-specific) (rxn05439_c0), EC 1.3.1.0
   NADH + H+ + 5-methyl-trans-hex-2-enoyl-ACP => NAD + 5-methyl-hexanoyl-ACP  (cytosol)
   Genes: SXIM_RS03895 and hemB [SXIM_RS14870]

88. 4-methyl-3-oxo-pentanoyl-ACP:NADP+ oxidoreductase (rxn05410_c0), EC 1.1.1.0
   NADPH + H+ + 4-methyl-3-oxo-pentanoyl-ACP <=> NADP + 4-methyl-3-hydroxy-pentanoyl-ACP  (cytosol)
   Genes: SXIM_RS15105 and SXIM_RS26115 and SXIM_RS08010 and SXIM_RS05425 and SXIM_RS01135 and SXIM_RS12840 and SXIM_RS06420 and SXIM_RS02850 and SXIM_RS25845 and SXIM_RS11510 and SXIM_RS06050 and paaN [SXIM_RS13795] and SXIM_RS14875 and SXIM_RS19570 and SXIM_RS25735 and SXIM_RS25825 and SXIM_RS05750 and SXIM_RS03900 and SXIM_RS25300 and SXIM_RS12935 and SXIM_RS00970

89. 4-methyl-3-oxo-hexanoyl-ACP:NADP+ oxidoreductase (rxn05360_c0), EC 1.1.1.0
   NADPH + H+ + 4-methyl-3-oxo-hexanoyl-ACP <=> NADP + 4-methyl-3-hydroxy-hexanoyl-ACP  (cytosol)
   Genes: SXIM_RS15105 and SXIM_RS26115 and SXIM_RS08010 and SXIM_RS05425 and SXIM_RS01135 and SXIM_RS06420 and SXIM_RS12840 and SXIM_RS02850 and SXIM_RS25845 and SXIM_RS11510 and SXIM_RS06050 and paaN [SXIM_RS13795] and SXIM_RS14875 and SXIM_RS19570 and SXIM_RS25735 and SXIM_RS25825 and SXIM_RS05750 and SXIM_RS03900 and SXIM_RS25300 and SXIM_RS12935 and SXIM_RS00970

90. 4-methyl-3-hydroxy-hexanoyl-ACP hydro-lyase (rxn05361_c0), EC 4.2.1.0
   4-methyl-3-hydroxy-hexanoyl-ACP => H2O + 4-methyl-trans-hex-2-enoyl-ACP  (cytosol)

91. 4-methyl-trans-hex-2-enoyl-ACP:NADP+ oxidoreductase (A-specific) (rxn05362_c0), EC 1.3.1.0
   NADPH + H+ + 4-methyl-trans-hex-2-enoyl-ACP => NADP + 4-methyl-hexanoyl-ACP  (cytosol)
   Genes: SXIM_RS08110

92. 4-methyl-hexanoyl-ACP:malonyl-[acyl-carrier-protein] C-acyltransferase (decarboxylating) (rxn05363_c0), EC 2.3.1.0
   Malonyl-acyl-carrierprotein- + 4-methyl-hexanoyl-ACP => CO2 + ACP + 6-methyl-3-oxo-octanoyl-ACP  (cytosol)
   Genes: SXIM_RS08045 and SXIM_RS08065 and rplO [SXIM_RS10175] and SXIM_RS06365 and aceE [SXIM_RS06355] and lysS [SXIM_RS14905] and SXIM_RS13780 and ccrA [SXIM_RS00945]

93. 6-methyl-3-oxo-octanoyl-ACP:NADP+ oxidoreductase (rxn05364_c0), EC 1.1.1.0
   NADPH + H+ + 6-methyl-3-oxo-octanoyl-ACP <=> NADP + 6-methyl-3-hydroxy-octanoyl-ACP  (cytosol)
   Genes: SXIM_RS15105 and SXIM_RS26115 and SXIM_RS08010 and SXIM_RS05425 and SXIM_RS01135 and SXIM_RS06420 and SXIM_RS12840 and SXIM_RS02850 and SXIM_RS25845 and SXIM_RS11510 and SXIM_RS06050 and paaN [SXIM_RS13795] and SXIM_RS14875 and SXIM_RS19570 and SXIM_RS25735 and SXIM_RS25825 and SXIM_RS05750 and SXIM_RS03900 and SXIM_RS25300 and SXIM_RS12935 and SXIM_RS00970

94. 6-methyl-3-hydroxy-octanoyl-ACP hydro-lyase (rxn05365_c0), EC 4.2.1.0
   6-methyl-3-hydroxy-octanoyl-ACP => H2O + 6-methyl-trans-oct-2-enoyl-ACP  (cytosol)

95. 6-methyl-trans-oct-2-enoyl-ACP:NAD+ oxidoreductase (A-specific) (rxn05434_c0), EC 1.3.1.0
   NADH + H+ + 6-methyl-trans-oct-2-enoyl-ACP => NAD + 6-methyl-octanoyl-ACP  (cytosol)
   Genes: SXIM_RS03895 and hemB [SXIM_RS14870]

96. 6-methyl-octanoyl-ACP:malonyl-[acyl-carrier-protein] C-acyltransferase (decarboxylating) (rxn05367_c0), EC 2.3.1.0
   Malonyl-acyl-carrierprotein- + 6-methyl-octanoyl-ACP => CO2 + ACP + 8-methyl-3-oxo-decanoyl-ACP  (cytosol)
   Genes: SXIM_RS08045 and SXIM_RS08065 and rplO [SXIM_RS10175] and SXIM_RS06365 and aceE [SXIM_RS06355] and lysS [SXIM_RS14905] and SXIM_RS13780 and ccrA [SXIM_RS00945]

97. 8-methyl-3-oxo-decanoyl-ACP:NADP+ oxidoreductase (rxn05368_c0), EC 1.1.1.0
   NADPH + H+ + 8-methyl-3-oxo-decanoyl-ACP <=> NADP + 8-methyl-3-hydroxy-decanoyl-ACP  (cytosol)
   Genes: SXIM_RS15105 and SXIM_RS26115 and SXIM_RS08010 and SXIM_RS05425 and SXIM_RS12840 and SXIM_RS06420 and SXIM_RS01135 and SXIM_RS02850 and SXIM_RS25845 and SXIM_RS11510 and SXIM_RS06050 and paaN [SXIM_RS13795] and SXIM_RS14875 and SXIM_RS19570 and SXIM_RS25735 and SXIM_RS25825 and SXIM_RS05750 and SXIM_RS03900 and SXIM_RS25300 and SXIM_RS12935 and SXIM_RS00970

98. 8-methyl-3-hydroxy-decanoyl-ACP hydro-lyase (rxn05369_c0), EC 4.2.1.0
   8-methyl-3-hydroxy-decanoyl-ACP => H2O + 8-methyl-trans-dec-2-enoyl-ACP  (cytosol)

99. 8-methyl-trans-dec-2-enoyl-ACP:NAD+ oxidoreductase (A-specific) (rxn05435_c0), EC 1.3.1.0
   NADH + H+ + 8-methyl-trans-dec-2-enoyl-ACP => NAD + 8-methyl-decanoyl-ACP  (cytosol)
   Genes: SXIM_RS03895 and hemB [SXIM_RS14870]

100. 8-methyl-decanoyl-ACP:malonyl-[acyl-carrier-protein] C-acyltransferase (decarboxylating) (rxn05371_c0), EC 2.3.1.0
   Malonyl-acyl-carrierprotein- + 8-methyl-decanoyl-ACP => CO2 + ACP + 10-methyl-3-oxo-dodecanoyl-ACP  (cytosol)
   Genes: SXIM_RS08045 and SXIM_RS08065 and rplO [SXIM_RS10175] and SXIM_RS06365 and aceE [SXIM_RS06355] and lysS [SXIM_RS14905] and SXIM_RS13780 and ccrA [SXIM_RS00945]

101. 10-methyl-3-oxo-dodecanoyl-ACP:NADP+ oxidoreductase (rxn05372_c0), EC 1.1.1.0
   NADPH + H+ + 10-methyl-3-oxo-dodecanoyl-ACP <=> NADP + 10-methyl-3-hydroxy-dodecanoyl-ACP  (cytosol)
   Genes: SXIM_RS15105 and SXIM_RS26115 and SXIM_RS08010 and SXIM_RS05425 and SXIM_RS12840 and SXIM_RS06420 and SXIM_RS01135 and SXIM_RS02850 and SXIM_RS25845 and SXIM_RS11510 and SXIM_RS06050 and paaN [SXIM_RS13795] and SXIM_RS14875 and SXIM_RS19570 and SXIM_RS25735 and SXIM_RS25825 and SXIM_RS05750 and SXIM_RS03900 and SXIM_RS25300 and SXIM_RS12935 and SXIM_RS00970

102. 10-methyl-3-hydroxy-dodecanoyl-ACP hydro-lyase (rxn05373_c0), EC 4.2.1.0
   10-methyl-3-hydroxy-dodecanoyl-ACP => H2O + 10-methyl-trans-dodec-2-enoyl-ACP  (cytosol)

103. 10-methyl-trans-dodec-2-enoyl-ACP:NADP+ oxidoreductase (A-specific) (rxn05374_c0), EC 1.3.1.0
   NADPH + H+ + 10-methyl-trans-dodec-2-enoyl-ACP => NADP + 10-methyl-dodecanoyl-ACP  (cytosol)
   Genes: SXIM_RS08110

104. 10-methyl-dodecanoyl-ACP:malonyl-[acyl-carrier-protein] C-acyltransferase (decarboxylating) (rxn05375_c0), EC 2.3.1.0
   Malonyl-acyl-carrierprotein- + 10-methyl-dodecanoyl-ACP => CO2 + ACP + 12-methyl-3-oxo-tetra-decanoyl-ACP  (cytosol)
   Genes: SXIM_RS08045 and SXIM_RS08065 and rplO [SXIM_RS10175] and SXIM_RS06365 and lysS [SXIM_RS14905] and aceE [SXIM_RS06355] and SXIM_RS13780 and ccrA [SXIM_RS00945]